Terpenoid backbone biosynthesis - Escherichia coli O17:K52:H18 UMN026 (ExPEC)
KEGG pathway eum00900
Organism: Escherichia coli O17:K52:H18 UMN026 (ExPEC) (Prokaryotes > Bacteria > Enterobacteria > Escherichia)
Derived from the reference map by orthology, which does not show that the pathway is active here.
Class: Metabolism > Metabolism of terpenoids and polyketides

Terpenoids, also known as isoprenoids, are a large class of natural products consisting of isoprene (C5) units. There are two biosynthetic pathways, the mevalonate pathway and the non-mevalonate pathway or the MEP/DOXP pathway, for the terpenoid building blocks: isopentenyl diphosphate (IPP) and dimethylallyl diphosphate (DMAPP). The action of prenyltransferases then generates higher-order building blocks: geranyl diphosphate (GPP), farsenyl diphosphate (FPP), and geranylgeranyl diphosphate (GGPP), which are the precursors of monoterpenoids (C10), sesquiterpenoids (C15), and diterpenoids (C20), respectively. Condensation of these building blocks gives rise to the precursors of sterols (C30) and carotenoids (C40). The MEP/DOXP pathway is absent in higher animals and fungi, but in green plants the MEP/DOXP and mevalonate pathways co-exist in separate cellular compartments. The MEP/DOXP pathway, operating in the plastids, is responsible for the formation of essential oil monoterpenes and linalyl acetate, some sesquiterpenes, diterpenes, and carotenoids and phytol. The mevalonate pathway, operating in the cytosol, gives rise to triterpenes, sterols, and most sesquiterpenes.

[C5 isoprenoid biosynthesis, non-mevalonate pathway (module M00096, complete in this genome)]
Step 1: D-Glyceraldehyde 3-phosphate + Pyruvate <=> 1-Deoxy-D-xylulose 5-phosphate. Pyruvate + D-Glyceraldehyde 3-phosphate <=> 1-Deoxy-D-xylulose 5-phosphate + CO2 (R05636, EC 2.2.1.7). Catalysed by 1-deoxy-D-xylulose-5-phosphate synthase: dxs (ECUMN_0459).
Step 2: 1-Deoxy-D-xylulose 5-phosphate => 2-C-Methyl-D-erythritol 4-phosphate. 2-C-Methyl-D-erythritol 4-phosphate + NADP+ <=> 1-Deoxy-D-xylulose 5-phosphate + NADPH + H+ (R05688, EC 1.1.1.267). Catalysed by 1-deoxy-D-xylulose-5-phosphate reductoisomerase: dxr (ECUMN_0170).
Step 3: 2-C-Methyl-D-erythritol 4-phosphate => 4-(Cytidine 5'-diphospho)-2-C-methyl-D-erythritol. 2-C-Methyl-D-erythritol 4-phosphate + CTP <=> 4-(Cytidine 5'-diphospho)-2-C-methyl-D-erythritol + Diphosphate (R05633, EC 2.7.7.60). Catalysed by 2-C-methyl-D-erythritol 4-phosphate cytidylyltransferase: ispD (ECUMN_3071).
Step 4: 4-(Cytidine 5'-diphospho)-2-C-methyl-D-erythritol => 2-Phospho-4-(cytidine 5'-diphospho)-2-C-methyl-D-erythritol. 4-(Cytidine 5'-diphospho)-2-C-methyl-D-erythritol + ATP <=> 2-Phospho-4-(cytidine 5'-diphospho)-2-C-methyl-D-erythritol + ADP (R05634, EC 2.7.1.148). Catalysed by 4-diphosphocytidyl-2-C-methyl-D-erythritol kinase: ispE (ECUMN_1505).
Step 5: 2-Phospho-4-(cytidine 5'-diphospho)-2-C-methyl-D-erythritol => 2-C-Methyl-D-erythritol 2,4-cyclodiphosphate. 2-Phospho-4-(cytidine 5'-diphospho)-2-C-methyl-D-erythritol <=> 2-C-Methyl-D-erythritol 2,4-cyclodiphosphate + CMP (R05637, EC 4.6.1.12). Catalysed by 2-C-methyl-D-erythritol 2,4-cyclodiphosphate synthase: ispF (ECUMN_3070).
Step 6: 2-C-Methyl-D-erythritol 2,4-cyclodiphosphate => 1-Hydroxy-2-methyl-2-butenyl 4-diphosphate. 2-C-Methyl-D-erythritol 2,4-cyclodiphosphate + 2 Reduced ferredoxin <=> 1-Hydroxy-2-methyl-2-butenyl 4-diphosphate + H2O + 2 Oxidized ferredoxin (R08689, EC 1.17.7.1). Catalysed by (E)-4-hydroxy-3-methylbut-2-enyl-diphosphate synthase: ispG (ECUMN_2835). Alternatively: 1-Hydroxy-2-methyl-2-butenyl 4-diphosphate + H2O + Oxidized flavodoxin <=> 2-C-Methyl-D-erythritol 2,4-cyclodiphosphate + Reduced flavodoxin (R10859, EC 1.17.7.3). Catalysed by (E)-4-hydroxy-3-methylbut-2-enyl-diphosphate synthase: ispG.
Step 7: 1-Hydroxy-2-methyl-2-butenyl 4-diphosphate => Isopentenyl diphosphate. 1-Hydroxy-2-methyl-2-butenyl 4-diphosphate + 2 Reduced ferredoxin + 2 H+ <=> Isopentenyl diphosphate + 2 Oxidized ferredoxin + H2O (R05884, EC 1.17.7.4). Catalysed by 4-hydroxy-3-methylbut-2-en-1-yl diphosphate reductase: ispH (ECUMN_0030).
Step 8: Isopentenyl diphosphate <=> Dimethylallyl diphosphate (R01123, EC 5.3.3.2). Catalysed by isopentenyl-diphosphate Delta-isomerase: idi (ECUMN_3231).

[C10-C20 isoprenoid biosynthesis, bacteria (module M00364, complete in this genome)]
Step 1: Dimethylallyl diphosphate + Isopentenyl diphosphate => Geranyl diphosphate. Dimethylallyl diphosphate + Isopentenyl diphosphate <=> Diphosphate + Geranyl diphosphate (R01658, EC 2.5.1.1). Catalysed by farnesyl diphosphate synthase: ispA (ECUMN_0460).
Step 2: Geranyl diphosphate + Isopentenyl diphosphate => trans,trans-Farnesyl diphosphate. Geranyl diphosphate + Isopentenyl diphosphate <=> Diphosphate + trans,trans-Farnesyl diphosphate (R02003, EC 2.5.1.10). Catalysed by farnesyl diphosphate synthase: ispA.
Step 3: trans,trans-Farnesyl diphosphate + Isopentenyl diphosphate => Geranylgeranyl diphosphate. Reaction R02061. No gene is listed for this step.

[Further reactions]
  Acetyl-CoA <=> Acetoacetyl-CoA. 2 Acetyl-CoA <=> CoA + Acetoacetyl-CoA (R00238, EC 2.3.1.9). Catalysed by acetyl-CoA C-acetyltransferase: atoB (ECUMN_2562), yqeF (ECUMN_3172).
  trans-Anhydromevalonate 5-phosphate => Isopentenyl phosphate. trans-Anhydromevalonate 5-phosphate <=> Isopentenyl phosphate + CO2 (R12895, EC 4.1.1.126). Catalysed by flavin prenyltransferase: ubiX (ECUMN_2651), ECUMN_3062.
  1-Hydroxy-2-methyl-2-butenyl 4-diphosphate => Dimethylallyl diphosphate. Dimethylallyl diphosphate + 2 Oxidized ferredoxin + H2O <=> 1-Hydroxy-2-methyl-2-butenyl 4-diphosphate + 2 Reduced ferredoxin + 2 H+ (R08210, EC 1.17.7.4). Catalysed by 4-hydroxy-3-methylbut-2-en-1-yl diphosphate reductase: ispH.
  trans,trans-Farnesyl diphosphate => di-trans,poly-cis-Undecaprenyl diphosphate. trans,trans-Farnesyl diphosphate + 8 Isopentenyl diphosphate <=> di-trans,poly-cis-Undecaprenyl diphosphate + 8 Diphosphate (R06447, EC 2.5.1.31). Catalysed by undecaprenyl diphosphate synthase: ispU (ECUMN_0171).
  trans,trans-Farnesyl diphosphate => all-trans-Octaprenyl diphosphate. trans,trans-Farnesyl diphosphate + 5 Isopentenyl diphosphate <=> all-trans-Octaprenyl diphosphate + 5 Diphosphate (R09248, EC 2.5.1.90). Catalysed by octaprenyl-diphosphate synthase: ispB (ECUMN_3667).

[Compounds on the reference map, across all species]
Pyruvate; Acetyl-CoA; D-Glyceraldehyde 3-phosphate; Isopentenyl diphosphate; Dimethylallyl diphosphate; Acetoacetyl-CoA; Geranyl diphosphate; Geranylgeranyl diphosphate; (S)-3-Hydroxy-3-methylglutaryl-CoA; (R)-Mevalonate; trans,trans-Farnesyl diphosphate; (R)-5-Phosphomevalonate; (2E,6E)-Farnesol; (R)-5-Diphosphomevalonate; all-trans-Hexaprenyl diphosphate; cis-1,4-Polyisoprene; 2-trans,6-trans-Farnesal; all-trans-Nonaprenyl diphosphate; all-trans-Octaprenyl diphosphate; all-trans-Heptaprenyl diphosphate; all-trans-Pentaprenyl diphosphate; Protein C-terminal S-farnesyl-L-cysteine; di-trans,poly-cis-Undecaprenyl diphosphate; Protein C-terminal S-farnesyl-L-cysteine methyl ester; Phytyl diphosphate; ditrans,polycis-Polyprenyl diphosphate; Polyprenol; 2-C-Methyl-D-erythritol 4-phosphate; 4-(Cytidine 5'-diphospho)-2-C-methyl-D-erythritol; 2-Phospho-4-(cytidine 5'-diphospho)-2-C-methyl-D-erythritol; 1-Deoxy-D-xylulose 5-phosphate; 2-C-Methyl-D-erythritol 2,4-cyclodiphosphate; 1-Hydroxy-2-methyl-2-butenyl 4-diphosphate; Isoprene; 2-cis,6-trans-Farnesyl diphosphate; all-trans-Decaprenyl diphosphate; trans,octacis-Decaprenyl diphosphate; Farnesylcysteine; 2-cis,6-cis-Farnesyl diphosphate; tritrans,heptacis-Undecaprenyl diphosphate; trans,polycis-Polyprenyl diphosphate; S-Farnesyl protein; trans,trans-Farnesyl phosphate; Isopentenyl phosphate; (R)-Mevalonate 3-phosphate; (R)-Mevalonate 3,5-bisphosphate; trans-Anhydromevalonate 5-phosphate

[Modules complete in this genome]
  C10-C20 isoprenoid biosynthesis, bacteria (M00364)
  C5 isoprenoid biosynthesis, non-mevalonate pathway (M00096)

[Related pathways]
  Glycolysis / Gluconeogenesis; Ubiquinone and other terpenoid-quinone biosynthesis; Cysteine and methionine metabolism
